Biotin metabolism in Pasteurella multocida
Subsystem of KBase model GCF_000754275.1, a genome-scale metabolic model of Pasteurella multocida. It holds 3 reactions and 4 genes.
The model file names no subsystems; reactions are grouped by the subsystem or pathway that their identifiers have in BiGG, VMH, KEGG or MetaCyc, so a group may be only a fragment of its pathway.

- L-Alanine + H+ + Pimeloyl-CoA -> CoA + CO2 + 8-Amino-7-oxononanoate in the cytosol. 6-Carboxyhexanoyl-CoA:L-alanine C-carboxyhexanoyltransferase (decarboxylating) (EC 2.3.1.47), encoded by DR93_RS00165.
- S-Adenosyl-L-methionine + 8-Amino-7-oxononanoate <-> 7-8-Diaminononanoate + S-Adenosyl-4-methylthio-2-oxobutanoate in the cytosol. S-Adenosyl-L-methionine:8-amino-7-oxononanoate aminotransferase (EC 2.6.1.62), encoded by DR93_RS00170.
- ATP + CO2 + 7-8-Diaminononanoate -> ADP + Phosphate + 3 H+ + Dethiobiotin in the cytosol. 7,8-Diaminononanoate:carbon-dioxide cyclo-ligase (EC 6.3.3.3), encoded by DR93_RS00150 and DR93_RS07225.